Cardiolipin Biosynthesis CL(16:1(9Z)/18:0/18:4(6Z,9Z,12Z,15Z)/20:2(11Z,14Z)) (SMP0209917)

Organism: Homo sapiens
Category: Metabolite Pathway / Metabolic

Summary
Cardiolipin (CL) is an important component of the inner mitochondrial membrane where it constitutes about 20% of the total lipid composition. It is essential for the optimal function of numerous enzymes that are involved in mitochondrial energy metabolism (Wikipedia). Cardiolipin biosynthesis occurs mainly in the mitochondria, but there also exists an alternative synthesis route for CDP-diacylglycerol that takes place in the endoplasmic reticulum. This second route may supplement this pathway. All membrane-localized enzymes are coloured dark green in the image. First, dihydroxyacetone phosphate (or glycerone phosphate) from glycolysis is used by the cytosolic enzyme glycerol-3-phosphate dehydrogenase [NAD(+)] to synthesize sn-glycerol 3-phosphate. Second, the mitochondrial outer membrane enzyme glycerol-3-phosphate acyltransferase esterifies an acyl-group to the sn-1 position of sn-glycerol 3-phosphate to form 1-acyl-sn-glycerol 3-phosphate (lysophosphatidic acid or LPA). Third, the enzyme 1-acyl-sn-glycerol-3-phosphate acyltransferase converts LPA into phosphatidic acid (PA or 1,2-diacyl-sn-glycerol 3-phosphate) by esterifying an acyl-group to the sn-2 position of the glycerol backbone. PA is then transferred to the inner mitochondrial membrane to continue cardiolipin synthesis. Fourth, magnesium-dependent phosphatidate cytidylyltransferase catalyzes the conversion of PA into CDP-diacylglycerol. Fifth, CDP-diacylglycerol--glycerol-3-phosphate 3-phosphatidyltransferase synthesizes phosphatidylglycerophosphate (PGP). Sixth, phosphatidylglycerophosphatase and protein-tyrosine phosphatase dephosphorylates PGP to form phosphatidylglycerol (PG). Last, cardiolipin synthase catalyzes the synthesis of cardiolipin by transferring a phosphatidyl group from a second CDP-diacylglycerol to PG. It requires a divalent metal cation cofactor.

References
PMID 16678169, PMID 21173190, PMID 22409430, PMID 16460752, PMID 24549054, PMID 7772607, PMID 14702039, PMID 17974005